One subsystem of AGORA2 Rahnella aquatilis DLL7529, a genome-scale metabolic model of Rahnella aquatilis DLL7529, version 2.01: 8 reactions and 7 genes.

reaction | equation | compartment | EC | gene rule | PMID
histidinol-phosphatase | Water + L-Histidinol phosphate -> L-Histidinol + hydrogenphosphate | cytosol | 3.1.3.15 | C2125_RS18150 | -
Histidinol-phosphate aminotransferase (EC 2.6.1.9) | 2-Oxoglutarate + L-Histidinol phosphate <-> L-glutamate + 3-(Imidazol-4-yl)-2-oxopropyl phosphate | cytosol | 2.6.1.9 | C2125_RS18155 and unknown gene | -
Imidazole Acetaldeyde Dehydrogenase | Water + imidazole-4-acetaldehyde + Nicotinamide adenine dinucleotide -> 2 proton + imidazol-4-ylacetate + Nicotinamide adenine dinucleotide - reduced | cytosol | 1.2.1.3 | C2125_RS07000 | -
phosphoribosyl-ATP pyrophosphatase | Water + 1-(5-Phosphoribosyl)-ATP -> proton + Diphosphate + 1-(5-Phosphoribosyl)-AMP | cytosol | 3.6.1.31 | C2125_RS18130 and C2125_RS18130 | -
phosphoribosyl-AMP cyclohydrolase | Water + 1-(5-Phosphoribosyl)-AMP -> 1-(5-Phosphoribosyl)-5-[(5-phosphoribosylamino)methylideneamino]imidazole-4-carboxamide | cytosol | 3.5.4.19 | C2125_RS18130 and C2125_RS18130 | -
1-(5-phosphoribosyl)-5-[(5-phosphoribosylamino)methylideneamino)imidazole-4-carboxamide isomerase | 1-(5-Phosphoribosyl)-5-[(5-phosphoribosylamino)methylideneamino]imidazole-4-carboxamide <-> 5-[(5-phospho-1-deoxyribulos-1-ylamino)methylideneamino]-1-(5-phosphoribosyl)imidazole-4-carboxamide | cytosol | 5.3.1.16 | C2125_RS18140 | -
Imidazole-glycerol-3-phosphate synthase | L-glutamine + 5-[(5-phospho-1-deoxyribulos-1-ylamino)methylideneamino]-1-(5-phosphoribosyl)imidazole-4-carboxamide -> 5-Amino-1-(5-Phospho-D-ribosyl)imidazole-4-carboxamide + D-erythro-1-(Imidazol-4-yl)glycerol 3-phosphate + L-glutamate + proton | cytosol | 2.4.2.- | C2125_RS18135 and C2125_RS18145 | -
imidazoleglycerol-phosphate dehydratase | D-erythro-1-(Imidazol-4-yl)glycerol 3-phosphate -> Water + 3-(Imidazol-4-yl)-2-oxopropyl phosphate | cytosol | 4.2.1.19 | C2125_RS18150 | -

Genes: C2125_RS18150, C2125_RS18155, C2125_RS18135, C2125_RS18145, C2125_RS07000, C2125_RS18130, C2125_RS18140

Subsystem: Histidine metabolism